A KEGG organism pathway
Organism: Sphingomonas sediminicola (Prokaryotes > Bacteria > Alphaproteobacteria > Sphingomonas)
The steps and any description are KEGG's general ones. This genome's genes are matched to them by orthology.

## Reaction sequence 1
1. L-Aspartate => 4-Phospho-L-aspartate. ATP + L-Aspartate <=> ADP + 4-Phospho-L-aspartate (R00480, EC 2.7.2.4). Catalysed by aspartate kinase: H9L14_10910.
2. 4-Phospho-L-aspartate => L-Aspartate 4-semialdehyde. L-Aspartate 4-semialdehyde + Orthophosphate + NADP+ <=> 4-Phospho-L-aspartate + NADPH + H+ (R02291, EC 1.2.1.11). Catalysed by aspartate-semialdehyde dehydrogenase: H9L14_06895.
3. L-Aspartate 4-semialdehyde => (2S,4S)-4-Hydroxy-2,3,4,5-tetrahydrodipicolinate. L-Aspartate 4-semialdehyde + Pyruvate <=> (2S,4S)-4-Hydroxy-2,3,4,5-tetrahydrodipicolinate + H2O (R10147, EC 4.3.3.7). Catalysed by 4-hydroxy-tetrahydrodipicolinate synthase: H9L14_07240.
4. (2S,4S)-4-Hydroxy-2,3,4,5-tetrahydrodipicolinate => 2,3,4,5-Tetrahydrodipicolinate. 2,3,4,5-Tetrahydrodipicolinate + NAD+ + H2O <=> (2S,4S)-4-Hydroxy-2,3,4,5-tetrahydrodipicolinate + NADH + H+ (R04198, EC 1.17.1.8). Catalysed by 4-hydroxy-tetrahydrodipicolinate reductase: H9L14_05115. Alternatively: 2,3,4,5-Tetrahydrodipicolinate + NADP+ + H2O <=> (2S,4S)-4-Hydroxy-2,3,4,5-tetrahydrodipicolinate + NADPH + H+ (R04199, EC 1.17.1.8). Catalysed by 4-hydroxy-tetrahydrodipicolinate reductase: H9L14_05115.
5. 2,3,4,5-Tetrahydrodipicolinate => N-Succinyl-2-L-amino-6-oxoheptanedioate. Succinyl-CoA + 2,3,4,5-Tetrahydrodipicolinate + H2O <=> CoA + N-Succinyl-2-L-amino-6-oxoheptanedioate (R04365, EC 2.3.1.117). Catalysed by 2,3,4,5-tetrahydropyridine-2,6-dicarboxylate N-succinyltransferase: dapD (H9L14_12490).
6. N-Succinyl-2-L-amino-6-oxoheptanedioate => N-Succinyl-LL-2,6-diaminoheptanedioate. N-Succinyl-LL-2,6-diaminoheptanedioate + 2-Oxoglutarate <=> N-Succinyl-2-L-amino-6-oxoheptanedioate + L-Glutamate (R04475, EC 2.6.1.17). Catalysed by acetylornithine/N-succinyldiaminopimelate aminotransferase: H9L14_08125.
7. N-Succinyl-LL-2,6-diaminoheptanedioate => LL-2,6-Diaminoheptanedioate. N-Succinyl-LL-2,6-diaminoheptanedioate + H2O <=> Succinate + LL-2,6-Diaminoheptanedioate (R02734, EC 3.5.1.18). Catalysed by succinyl-diaminopimelate desuccinylase: dapE (H9L14_07540).
8. LL-2,6-Diaminoheptanedioate <=> meso-2,6-Diaminoheptanedioate (R02735, EC 5.1.1.7). Catalysed by diaminopimelate epimerase: H9L14_06955.
9. meso-2,6-Diaminoheptanedioate => L-Lysine. meso-2,6-Diaminoheptanedioate <=> L-Lysine + CO2 (R00451, EC 4.1.1.20). Catalysed by diaminopimelate decarboxylase: H9L14_05395.

## Reaction sequence 2
1. L-Glutamate => N-Acetyl-L-glutamate. Acetyl-CoA + L-Glutamate <=> CoA + N-Acetyl-L-glutamate (R00259, EC 2.3.1.1). Catalysed by glutamate N-acetyltransferase / amino-acid N-acetyltransferase: argJ (H9L14_10635).
2. N-Acetyl-L-glutamate => N-Acetyl-L-glutamate 5-phosphate. ATP + N-Acetyl-L-glutamate <=> ADP + N-Acetyl-L-glutamate 5-phosphate (R02649, EC 2.7.2.8). Catalysed by acetylglutamate kinase: argB (H9L14_10640).
3. N-Acetyl-L-glutamate 5-phosphate => N-Acetyl-L-glutamate 5-semialdehyde. N-Acetyl-L-glutamate 5-semialdehyde + Orthophosphate + NADP+ <=> N-Acetyl-L-glutamate 5-phosphate + NADPH + H+ (R03443, EC 1.2.1.38). Catalysed by N-acetyl-gamma-glutamyl-phosphate reductase: argC (H9L14_10630).
4. N-Acetyl-L-glutamate 5-semialdehyde => N-Acetylornithine. N-Acetylornithine + 2-Oxoglutarate <=> N-Acetyl-L-glutamate 5-semialdehyde + L-Glutamate (R02283, EC 2.6.1.11). Catalysed by acetylornithine/N-succinyldiaminopimelate aminotransferase: H9L14_08125.
5. N-Acetylornithine => L-Ornithine. N-Acetylornithine + L-Glutamate <=> L-Ornithine + N-Acetyl-L-glutamate (R02282, EC 2.3.1.35). Catalysed by glutamate N-acetyltransferase / amino-acid N-acetyltransferase: argJ.

## Reaction sequence 3
1. D-Fructose 6-phosphate + D-Glyceraldehyde 3-phosphate <=> D-Erythrose 4-phosphate + D-Xylulose 5-phosphate (R01067, EC 2.2.1.1). Catalysed by transketolase: tkt (H9L14_07455).
2. D-Erythrose 4-phosphate + D-Fructose 6-phosphate <=> Sedoheptulose 7-phosphate + D-Glyceraldehyde 3-phosphate. Sedoheptulose 7-phosphate + D-Glyceraldehyde 3-phosphate <=> D-Erythrose 4-phosphate + D-Fructose 6-phosphate (R08575, EC 2.2.1.2). Catalysed by transaldolase: fsa (H9L14_05255).
3. Sedoheptulose 7-phosphate + D-Glyceraldehyde 3-phosphate <=> D-Ribose 5-phosphate + D-Xylulose 5-phosphate (R01641, EC 2.2.1.1). Catalysed by transketolase: tkt.
4. D-Xylulose 5-phosphate <=> D-Ribulose 5-phosphate. D-Ribulose 5-phosphate <=> D-Xylulose 5-phosphate (R01529, EC 5.1.3.1). Catalysed by ribulose-phosphate 3-epimerase: H9L14_12880.
5. D-Ribulose 5-phosphate <=> D-Ribose 5-phosphate. D-Ribose 5-phosphate <=> D-Ribulose 5-phosphate (R01056, EC 5.3.1.6). Catalysed by ribose 5-phosphate isomerase B: rpiB (H9L14_07675).

## Reaction sequence 4
1. 3-Phospho-D-glycerate <=> 3-Phosphonooxypyruvate. 3-Phospho-D-glycerate + NAD+ <=> 3-Phosphonooxypyruvate + NADH + H+ (R01513, EC 1.1.1.95). Catalysed by D-3-phosphoglycerate dehydrogenase / 2-oxoglutarate reductase: H9L14_01785.
2. 3-Phosphonooxypyruvate <=> O-Phospho-L-serine. O-Phospho-L-serine + 2-Oxoglutarate <=> 3-Phosphonooxypyruvate + L-Glutamate (R04173, EC 2.6.1.52). Catalysed by phosphoserine aminotransferase: H9L14_01790.
3. O-Phospho-L-serine => L-Serine. O-Phospho-L-serine + H2O <=> L-Serine + Orthophosphate (R00582, EC 3.1.3.3). Catalysed by phosphoserine phosphatase: serB (H9L14_05750).

## Reaction sequence 5
1. Carbamoyl phosphate + L-Ornithine => L-Citrulline. Carbamoyl phosphate + L-Ornithine <=> Orthophosphate + L-Citrulline (R01398, EC 2.1.3.3). Catalysed by ornithine carbamoyltransferase: H9L14_10645.
2. L-Citrulline + L-Aspartate => N-(L-Arginino)succinate. ATP + L-Citrulline + L-Aspartate <=> AMP + Diphosphate + N-(L-Arginino)succinate (R01954, EC 6.3.4.5). Catalysed by argininosuccinate synthase: H9L14_10650.
3. N-(L-Arginino)succinate => L-Arginine + Fumarate. N-(L-Arginino)succinate <=> Fumarate + L-Arginine (R01086, EC 4.3.2.1). Catalysed by argininosuccinate lyase: argH (H9L14_10655).

## Reaction sequence 6
1. L-Serine => O-Acetyl-L-serine. L-Serine + Acetyl-CoA <=> O-Acetyl-L-serine + CoA (R00586, EC 2.3.1.30). Catalysed by serine O-acetyltransferase: cysE (H9L14_09520).
2. O-Acetyl-L-serine + Hydrogen sulfide => L-Cysteine. O-Acetyl-L-serine + Hydrogen sulfide <=> L-Cysteine + Acetate (R00897, EC 2.5.1.47). Catalysed by cysteine synthase: H9L14_00145, cysK (H9L14_03800).

## Reaction sequence 7 (genes listed for only part of it)
1. Pyruvate => (S)-2-Acetolactate. Reaction R00226. No gene is listed for this step.
2. (S)-2-Acetolactate <=> 3-Hydroxy-3-methyl-2-oxobutanoic acid (R05071, EC 1.1.1.86). Catalysed by ketol-acid reductoisomerase: ilvC (H9L14_05740).
3. 3-Hydroxy-3-methyl-2-oxobutanoic acid => (R)-2,3-Dihydroxy-3-methylbutanoate. (R)-2,3-Dihydroxy-3-methylbutanoate + NADP+ <=> 3-Hydroxy-3-methyl-2-oxobutanoic acid + NADPH + H+ (R04440, EC 1.1.1.86). Catalysed by ketol-acid reductoisomerase: ilvC.
  Alternative to steps 2-3: (S)-2-Acetolactate => (R)-2,3-Dihydroxy-3-methylbutanoate. (R)-2,3-Dihydroxy-3-methylbutanoate + NADP+ <=> (S)-2-Acetolactate + NADPH + H+ (R04439, EC 1.1.1.86). Catalysed by ketol-acid reductoisomerase: ilvC.
4. (R)-2,3-Dihydroxy-3-methylbutanoate => 3-Methyl-2-oxobutanoic acid. Reaction R04441. No gene is listed for this step.
5. 3-Methyl-2-oxobutanoic acid <=> L-Valine. L-Valine + 2-Oxoglutarate <=> 3-Methyl-2-oxobutanoic acid + L-Glutamate (R01214, EC 2.6.1.42). Catalysed by branched-chain amino acid aminotransferase: H9L14_04710, H9L14_09990.
6. New starting compound: 2-Oxobutanoate => (S)-2-Aceto-2-hydroxybutanoate. Reaction R08648. No gene is listed for this step.
7. (S)-2-Aceto-2-hydroxybutanoate <=> (R)-3-Hydroxy-3-methyl-2-oxopentanoate (R05069, EC 1.1.1.86). Catalysed by ketol-acid reductoisomerase: ilvC.
8. (R)-3-Hydroxy-3-methyl-2-oxopentanoate => (R)-2,3-Dihydroxy-3-methylpentanoate. (R)-2,3-Dihydroxy-3-methylpentanoate + NADP+ <=> (R)-3-Hydroxy-3-methyl-2-oxopentanoate + NADPH + H+ (R05068, EC 1.1.1.86). Catalysed by ketol-acid reductoisomerase: ilvC.
9. (R)-2,3-Dihydroxy-3-methylpentanoate => (S)-3-Methyl-2-oxopentanoic acid. Reaction R05070. No gene is listed for this step.
10. (S)-3-Methyl-2-oxopentanoic acid <=> L-Isoleucine. L-Isoleucine + 2-Oxoglutarate <=> (S)-3-Methyl-2-oxopentanoic acid + L-Glutamate (R02199, EC 2.6.1.42). Catalysed by branched-chain amino acid aminotransferase: H9L14_04710, H9L14_09990.

## Reaction sequence 8 (genes listed for only part of it)
1. 5-Phospho-alpha-D-ribose 1-diphosphate => 1-(5-Phospho-D-ribosyl)-ATP. 1-(5-Phospho-D-ribosyl)-ATP + Diphosphate <=> ATP + 5-Phospho-alpha-D-ribose 1-diphosphate (R01071, EC 2.4.2.17). Catalysed by ATP phosphoribosyltransferase: H9L14_04510.
2. 1-(5-Phospho-D-ribosyl)-ATP => Phosphoribosyl-AMP. 1-(5-Phospho-D-ribosyl)-ATP + H2O <=> Phosphoribosyl-AMP + Diphosphate (R04035, EC 3.6.1.31). Catalysed by phosphoribosyl-AMP cyclohydrolase / phosphoribosyl-ATP pyrophosphohydrolase: H9L14_04540.
3. Phosphoribosyl-AMP => 5-(5-Phospho-D-ribosylaminoformimino)-1-(5-phosphoribosyl)-imidazole-4-carboxamide. Phosphoribosyl-AMP + H2O <=> 5-(5-Phospho-D-ribosylaminoformimino)-1-(5-phosphoribosyl)-imidazole-4-carboxamide (R04037, EC 3.5.4.19). Catalysed by phosphoribosyl-AMP cyclohydrolase / phosphoribosyl-ATP pyrophosphohydrolase: H9L14_04540.
4. 5-(5-Phospho-D-ribosylaminoformimino)-1-(5-phosphoribosyl)-imidazole-4-carboxamide => N-(5'-Phospho-D-1'-ribulosylformimino)-5-amino-1-(5''-phospho-D-ribosyl)-4-imidazolecarboxamide. Reaction R04640. No gene is listed for this step.
5. N-(5'-Phospho-D-1'-ribulosylformimino)-5-amino-1-(5''-phospho-D-ribosyl)-4-imidazolecarboxamide => D-erythro-1-(Imidazol-4-yl)glycerol 3-phosphate. N-(5'-Phospho-D-1'-ribulosylformimino)-5-amino-1-(5''-phospho-D-ribosyl)-4-imidazolecarboxamide + L-Glutamine <=> D-erythro-1-(Imidazol-4-yl)glycerol 3-phosphate + 1-(5'-Phosphoribosyl)-5-amino-4-imidazolecarboxamide + L-Glutamate (R04558, EC 4.3.2.10). Catalysed by imidazole glycerol-phosphate synthase subunit HisF: hisF (H9L14_04535); imidazole glycerol-phosphate synthase subunit HisH: hisH (H9L14_04525).
6. D-erythro-1-(Imidazol-4-yl)glycerol 3-phosphate => 3-(Imidazol-4-yl)-2-oxopropyl phosphate. D-erythro-1-(Imidazol-4-yl)glycerol 3-phosphate <=> 3-(Imidazol-4-yl)-2-oxopropyl phosphate + H2O (R03457, EC 4.2.1.19). Catalysed by imidazoleglycerol-phosphate dehydratase / histidinol-phosphatase: hisB (H9L14_04520).
7. 3-(Imidazol-4-yl)-2-oxopropyl phosphate => L-Histidinol phosphate. Reaction R03243. No gene is listed for this step.
8. L-Histidinol phosphate => L-Histidinol. L-Histidinol phosphate + H2O <=> L-Histidinol + Orthophosphate (R03013, EC 3.1.3.15). Catalysed by imidazoleglycerol-phosphate dehydratase / histidinol-phosphatase: hisB.
9. L-Histidinol => L-Histidinal. Reaction R03012. No gene is listed for this step.
10. L-Histidinal => L-Histidine. Reaction R01163. No gene is listed for this step.

## Reaction sequence 9 (genes listed for only part of it)
1. Oxaloacetate + Acetyl-CoA => Citrate. Citrate + CoA <=> Acetyl-CoA + H2O + Oxaloacetate (R00351, EC 2.3.3.1). Catalysed by citrate synthase: H9L14_05325.
2. Citrate => Isocitrate. Reaction R01325 then R01900 or R01324. No gene is listed for this step.
3. Isocitrate => 2-Oxoglutarate. Isocitrate + NADP+ <=> Oxalosuccinate + NADPH + H+ (R01899, EC 1.1.1.42). Catalysed by isocitrate dehydrogenase: H9L14_06085. Then: Oxalosuccinate <=> 2-Oxoglutarate + CO2 (R00268, EC 1.1.1.42). Catalysed by isocitrate dehydrogenase: H9L14_06085. Alternatively: Isocitrate + NADP+ <=> 2-Oxoglutarate + CO2 + NADPH + H+ (R00267, EC 1.1.1.42). Catalysed by isocitrate dehydrogenase: H9L14_06085.

## Further reactions
  L-Homocysteine => L-Methionine. 5-Methyltetrahydrofolate + L-Homocysteine <=> Tetrahydrofolate + L-Methionine (R00946, EC 2.1.1.13). Catalysed by 5-methyltetrahydrofolate--homocysteine methyltransferase: H9L14_10135.
  Shikimate => Shikimate 3-phosphate. ATP + Shikimate <=> ADP + Shikimate 3-phosphate (R02412, EC 2.7.1.71). Catalysed by shikimate kinase: H9L14_03840.
  Glycerone phosphate <=> D-Glyceraldehyde 3-phosphate. D-Glyceraldehyde 3-phosphate <=> Glycerone phosphate (R01015, EC 5.3.1.1). Catalysed by triosephosphate isomerase (TIM): H9L14_05360.
  3-Phospho-D-glyceroyl phosphate <=> 3-Phospho-D-glycerate. ATP + 3-Phospho-D-glycerate <=> ADP + 3-Phospho-D-glyceroyl phosphate (R01512, EC 2.7.2.3). Catalysed by phosphoglycerate kinase: H9L14_07440.
  3-Phospho-D-glycerate <=> 2-Phospho-D-glycerate. 2-Phospho-D-glycerate <=> 3-Phospho-D-glycerate (R01518, EC 5.4.2.11). Catalysed by 2,3-bisphosphoglycerate-dependent phosphoglycerate mutase: gpmA (H9L14_14535).
  L-Threonine => 2-Oxobutanoate. L-Threonine <=> 2-Oxobutanoate + Ammonia (R00996, EC 4.3.1.19). Catalysed by threonine dehydratase: H9L14_01865, H9L14_06405, H9L14_10050.
  L-Methionine => S-Adenosyl-L-methionine. Orthophosphate + Diphosphate + S-Adenosyl-L-methionine <=> ATP + L-Methionine + H2O (R00177, EC 2.5.1.6). Catalysed by S-adenosylmethionine synthetase: H9L14_00930.
  N-(5-Phospho-D-ribosyl)anthranilate <=> 1-(2-Carboxyphenylamino)-1-deoxy-D-ribulose 5-phosphate (R03509, EC 5.3.1.24). Catalysed by indole-3-glycerol phosphate synthase / phosphoribosylanthranilate isomerase: trpCF (H9L14_11720).
  1-(2-Carboxyphenylamino)-1-deoxy-D-ribulose 5-phosphate => Indoleglycerol phosphate. 1-(2-Carboxyphenylamino)-1-deoxy-D-ribulose 5-phosphate <=> Indoleglycerol phosphate + CO2 + H2O (R03508, EC 4.1.1.48). Catalysed by indole-3-glycerol phosphate synthase / phosphoribosylanthranilate isomerase: trpCF.
  Indoleglycerol phosphate => L-Tryptophan. L-Serine + Indoleglycerol phosphate <=> L-Tryptophan + D-Glyceraldehyde 3-phosphate + H2O (R02722, EC 4.2.1.20). Catalysed by tryptophan synthase beta chain: trpB (H9L14_11725).
  O-Phospho-L-homoserine => L-Threonine. O-Phospho-L-homoserine + H2O <=> L-Threonine + Orthophosphate (R01466, EC 4.2.3.1). Catalysed by threonine synthase: H9L14_02130.
  D-Fructose 6-phosphate <=> D-Fructose 1,6-bisphosphate. ATP + D-Fructose 6-phosphate <=> ADP + D-Fructose 1,6-bisphosphate (R00756, EC 2.7.1.11). Catalysed by ATP-dependent phosphofructokinase / diphosphate-dependent phosphofructokinase: H9L14_10840.
  D-Fructose 1,6-bisphosphate <=> D-Glyceraldehyde 3-phosphate. D-Fructose 1,6-bisphosphate <=> Glycerone phosphate + D-Glyceraldehyde 3-phosphate (R01068, EC 4.1.2.13). Catalysed by fructose-bisphosphate aldolase, class I: H9L14_07425.
  (S)-1-Pyrroline-5-carboxylate => L-Proline. L-Proline + NADP+ <=> (S)-1-Pyrroline-5-carboxylate + NADPH + H+ (R01251, EC 1.5.1.2). Catalysed by pyrroline-5-carboxylate reductase: H9L14_04705.
  (R)-2-Methylmalate => 2-Methylmaleate. (R)-2-Methylmalate <=> 2-Methylmaleate + H2O (R03896, EC 4.2.1.35). Catalysed by 3-isopropylmalate/(R)-2-methylmalate dehydratase large subunit: leuC (H9L14_04560); 3-isopropylmalate/(R)-2-methylmalate dehydratase small subunit: leuD (H9L14_04565).
  2-Methylmaleate => D-erythro-3-Methylmalate. 2-Methylmaleate + H2O <=> D-erythro-3-Methylmalate (R03898, EC 4.2.1.35). Catalysed by 3-isopropylmalate/(R)-2-methylmalate dehydratase large subunit: leuC; 3-isopropylmalate/(R)-2-methylmalate dehydratase small subunit: leuD.
  Phenylpyruvate => L-Phenylalanine. L-Phenylalanine + 2-Oxoglutarate <=> Phenylpyruvate + L-Glutamate (R00694, EC 2.6.1.57). Catalysed by aromatic-amino-acid transaminase: H9L14_08755.
  3-(4-Hydroxyphenyl)pyruvate => L-Tyrosine. L-Tyrosine + 2-Oxoglutarate <=> 3-(4-Hydroxyphenyl)pyruvate + L-Glutamate (R00734, EC 2.6.1.57). Catalysed by aromatic-amino-acid transaminase: H9L14_08755.
  Prephenate => L-Arogenate. Oxaloacetate + L-Arogenate <=> L-Aspartate + Prephenate (R01731, EC 2.6.1.57). Catalysed by aromatic-amino-acid transaminase: H9L14_08755.
  D-Ribose 5-phosphate => 5-Phospho-alpha-D-ribose 1-diphosphate. ATP + D-Ribose 5-phosphate <=> AMP + 5-Phospho-alpha-D-ribose 1-diphosphate (R01049, EC 2.7.6.1). Catalysed by ribose-phosphate pyrophosphokinase: H9L14_13310.
  alpha-Isopropylmalate => (2R,3S)-3-Isopropylmalate. (2R,3S)-3-Isopropylmalate <=> alpha-Isopropylmalate (R10170, EC 4.2.1.33). Catalysed by 3-isopropylmalate/(R)-2-methylmalate dehydratase large subunit: leuC; 3-isopropylmalate/(R)-2-methylmalate dehydratase small subunit: leuD.
  L-Glutamate => L-Glutamine. ATP + L-Glutamate + Ammonia <=> ADP + Orthophosphate + L-Glutamine (R00253, EC 6.3.1.2). Catalysed by glutamine synthetase: glnA (H9L14_08530).
  L-Threonine <=> Glycine. L-Threonine <=> Glycine + Acetaldehyde (R00751, EC 4.1.2.48). Catalysed by threonine aldolase: H9L14_11585.
  L-Serine => Pyruvate. L-Serine <=> Pyruvate + Ammonia (R00220, EC 4.3.1.19). Catalysed by threonine dehydratase: H9L14_01865, H9L14_06405, H9L14_10050.
  (S)-1-Pyrroline-5-carboxylate => L-Proline. L-Proline + NAD+ <=> (S)-1-Pyrroline-5-carboxylate + NADH + H+ (R01248, EC 1.5.1.2). Catalysed by pyrroline-5-carboxylate reductase: H9L14_04705.
  O-Phospho-L-serine => L-Cysteine. O-Phospho-L-serine + Hydrogen sulfide <=> L-Cysteine + Orthophosphate (R07274, EC 2.5.1.47). Catalysed by cysteine synthase: H9L14_00145, cysK.
  L-Phenylalanine => L-Tyrosine. Tetrahydrobiopterin + L-Phenylalanine + Oxygen <=> Dihydrobiopterin + L-Tyrosine + H2O (R01795, EC 1.14.16.1). Catalysed by phenylalanine-4-hydroxylase: H9L14_14010.
  L-Leucine <=> 4-Methyl-2-oxopentanoate. L-Leucine + 2-Oxoglutarate <=> 4-Methyl-2-oxopentanoate + L-Glutamate (R01090, EC 2.6.1.42). Catalysed by branched-chain amino acid aminotransferase: H9L14_04710, H9L14_09990.

Name of this pathway: Biosynthesis of amino acids - Sphingomonas sediminicola
KEGG pathway ssed01230
Class: Pathway map

This map presents a modular architecture of the biosynthesis pathways of twenty amino acids, which may be viewed as consisting of the core part and its extensions. The core part is the KEGG module for conversion of three-carbon compounds from glyceraldehyde-3P to pyruvate, together with the pathways around serine and glycine. This KEGG module is the most conserved one in the KEGG MODULE database and is found in almost all the completely sequenced genomes. The extensions are the pathways containing the reaction modules RM001, RM033, RM032, and RM002 for biosynthesis of branched-chain amino acids (left) and basic amino acids (bottom), and the pathways for biosynthesis of histidine and aromatic amino acids (top right). It is interesting to note that the so-called essential amino acids that cannot be synthesized in human and other organisms generally appear in these extensions. Furthermore, the bottom extension of basic amino acids appears to be most divergent containing multiple pathways for lysine biosynthesis and multiple gene sets for arginine biosynthesis.

## Modules complete in this genome
  Serine biosynthesis, glycerate-3P => serine (M00020)
  Cysteine biosynthesis, serine => cysteine (M00021)
  Ornithine biosynthesis, glutamate => ornithine (M00028)
  PRPP biosynthesis, ribose-5P => PRPP (M00005)
  Pentose phosphate pathway, non-oxidative phase, fructose-6P => ribose-5P (M00007)
  Lysine biosynthesis, succinyl-DAP pathway, aspartate => lysine (M00016)
  Arginine biosynthesis, ornithine => arginine (M00844)
